Lipoic acid metabolism in Chlamydia psittaci
Subsystem of 83554.74 (emmamglass/PATHGENN), a genome-scale metabolic model of Chlamydia psittaci. It holds 3 reactions and 3 genes.
The model file names no subsystems; reactions are grouped by the subsystem or pathway that their identifiers have in BiGG, VMH, KEGG or MetaCyc, so a group may be only a fragment of its pathway.
Gene identifiers with a prefix, such as chb:G5O_0387, appear to be sequence matches in KEGG and can belong to other species.

1. ATP:lipoate adenylyltransferase, EC 2.7.7.63
   (R)-Lipoic acid + ATP → PPi + Lipoyl-AMP  (cytosol)
   Genes: chb:G5O_0387 or chp:CPSIT_0136

2. rxn07585, EC 2.7.7.63
   Lipoyl-AMP + Apoprotein ⇌ Protein N6-(lipoyl)lysine + AMP + 2 H+  (cytosol)
   Genes: chb:G5O_0387 or chp:CPSIT_0136

3. octanoyl-[acp]:protein N6-octanoyltransferase, EC 2.3.1.181
   Apoprotein + Octanoyl-ACP ⇌ Protein N6-(octanoyl)lysine + H+ + ACP  (cytosol)
   Genes: pcre:NCTC12858_00622